Glycolysis / Gluconeogenesis - Psychrobacillus sp. L4
KEGG pathway psyu00010
Organism: Psychrobacillus sp. L4
The steps and any description are KEGG's general ones. This genome's genes are matched to them by orthology.
Only part of this genome's gene assignments is listed here.
Class: Metabolism > Carbohydrate metabolism

Glycolysis is the process of converting glucose into pyruvate and generating small amounts of ATP (energy) and NADH (reducing power). It is a central pathway that produces important precursor metabolites: six-carbon compounds of glucose-6P and fructose-6P and three-carbon compounds of glycerone-P, glyceraldehyde-3P, glycerate-3P, phosphoenolpyruvate, and pyruvate. Acetyl-CoA, another important precursor metabolite, is produced by oxidative decarboxylation of pyruvate. When the enzyme genes of this pathway are examined in completely sequenced genomes, the reaction steps of three-carbon compounds from glycerone-P to pyruvate form a conserved core module, which is found in almost all organisms and which sometimes contains operon structures in bacterial genomes. Gluconeogenesis is a synthesis pathway of glucose from noncarbohydrate precursors. It is essentially a reversal of glycolysis with minor variations of alternative paths.

Reactions:
Phosphoenolpyruvate => Pyruvate. ATP + Pyruvate <=> ADP + Phosphoenolpyruvate (R00200, EC 2.7.1.40). Catalysed by pyruvate kinase: pyk (ACEPXG_11810).
Enzyme N6-(dihydrolipoyl)lysine <=> Enzyme N6-(lipoyl)lysine. Enzyme N6-(dihydrolipoyl)lysine + NAD+ <=> Enzyme N6-(lipoyl)lysine + NADH + H+ (R07618, EC 1.8.1.4). Catalysed by dihydrolipoyl dehydrogenase: lpdA (ACEPXG_10265).
Acetate => Acetyl-CoA. ATP + Acetate + CoA <=> AMP + Diphosphate + Acetyl-CoA (R00235, EC 6.2.1.1). Catalysed by acetyl-CoA synthetase: mbcS (ACEPXG_11920), acsA (ACEPXG_12000).
